AGORA2 Lactobacillus gasseri CECT 5714: Fatty acid oxidation
Organism: Lactobacillus gasseri CECT 5714
10 reactions and 6 genes.
Reactions are grouped by the subsystem they have in other AGORA2 strains.

- Acetyl-CoA + Butanoyl-CoA <-> 3-Oxohexanoyl-CoA + CoA in the cytoplasm. acetyl-CoA C-acyltransferase (butanoyl-CoA) (r) (EC 2.3.1.16), encoded by WP_003652262.1 or A131_RS04475 or A131_RS04475.
- Acetyl-CoA + Hexanoyl-CoA (n-C6:0CoA) <-> 3-Oxooctanoyl-CoA + CoA in the cytoplasm. acetyl-CoA C-acyltransferase (hexanoyl-CoA) (r) (EC 2.3.1.16), encoded by WP_003652262.1 or A131_RS04475.
- Acetyl-CoA + Octanoyl-CoA (n-C8:0CoA) <-> 3-Oxodecanoyl-CoA + CoA in the cytoplasm. acetyl-CoA C-acyltransferase (octanoyl-CoA) (r) (EC 2.3.1.16), encoded by WP_003652262.1 or A131_RS04475.
- Acetyl-CoA + Decanoyl-CoA (n-C10:0CoA) <-> 3-Oxododecanoyl-CoA + CoA in the cytoplasm. acetyl-CoA C-acyltransferase (decanoyl-CoA) (r) (EC 2.3.1.16), encoded by WP_003652262.1 or A131_RS04475.
- Acetyl-CoA + Dodecanoyl-CoA (n-C12:0CoA) <-> 3-Oxotetradecanoyl-CoA + CoA in the cytoplasm. acetyl-CoA C-acyltransferase (dodecanoyl-CoA) (r) (EC 2.3.1.16), encoded by A131_RS04475 or WP_003652262.1.
- Acetyl-CoA + Tetradecanoyl-CoA (n-C14:0CoA) <-> 3-oxopalmitoyl-CoA(4-) + CoA in the cytoplasm. acetyl-CoA C-acyltransferase (tetradecanoyl-CoA) (r) (EC 2.3.1.16), encoded by A131_RS04475 or WP_003652262.1.
- H2O + O-Acylcarnitine <-> R total + L-Carnitine + H+ in the cytoplasm. O-Acylcarnitine acylhydrolase, encoded by A131_RS04350.
- Acetyl-CoA + ATP + Bicarbonate -> ADP + H+ + Malonyl-CoA + phosphate in the cytoplasm. Acetyl Coenzyme A Carboxylase (EC 6.4.1.2), encoded by WP_035423194.1.
- acyl carrier protein + Acetyl-CoA <-> Acetyl-ACP + CoA in the cytoplasm. Acetyl Coenzyme A Acp Transacylase (EC 2.3.1.38), no gene assigned.
- O2 + Palmitoyl-CoA (n-C16:0CoA) + All-trans-Retinol -> Retinyl Palmitate + CoA + H2O in the cytoplasm. Palmitoyl-CoA:retinol O-acyltransferase, encoded by WP_003651464.1 or A131_RS07925.